One subsystem of GCA_000742135.1 (dienerlab/2026_strain_course), a genome-scale metabolic model of an organism or community that the file does not name: 6 reactions and 7 genes.

1. glutamine racemase, EC 5.1.1.10, 5.1.1.1
   L-Glutamine <=> D-Glutamine  (cytosol)
   Genes: KN046818_1_1962 or KN046818_1_2677 or KN046818_1_302 or KN046818_1_3131 or KN046818_1_3339 or KN046818_1_4173
   KEGG R00579; MetaNetX MNXR106589

2. serine racemase, EC 5.1.1.10, 5.1.1.1
   L-Serine <=> D-Serine  (cytosol)
   Genes: KN046818_1_1962 or KN046818_1_2677 or KN046818_1_302 or KN046818_1_3131 or KN046818_1_3339 or KN046818_1_4173
   KEGG R00589; MetaNetX MNXR104348

3. ornithine racemase, EC 5.1.1.10, 5.1.1.1
   Ornithine <=> D-Ornithine  (cytosol)
   Genes: KN046818_1_1962 or KN046818_1_2677 or KN046818_1_302 or KN046818_1_3131 or KN046818_1_3339 or KN046818_1_4173
   KEGG R00672; MetaNetX MNXR106636

4. 2-Amino-3-mercaptopropionic acid racemase, EC 5.1.1.10, 5.1.1.1
   L-Cysteine <=> D-Cysteine  (cytosol)
   Genes: KN046818_1_1962 or KN046818_1_2677 or KN046818_1_302 or KN046818_1_3131 or KN046818_1_3339 or KN046818_1_4173
   KEGG R00903; MetaNetX MNXR106740

5. Carbamoyl-phosphate:L-ornithine carbamoyltransferase, EC 2.1.3.3
   Carbamoylphosphate + Ornithine => Phosphate + H+ + Citrulline  (cytosol)
   Genes: KN046818_1_95
   KEGG R01398; MetaNetX MNXR102137

6. amino-acid racemase, EC 5.1.1.10, 5.1.1.1
   L-Amino acid <=> D-Amino acid  (cytosol)
   Genes: KN046818_1_1962 or KN046818_1_2677 or KN046818_1_302 or KN046818_1_3131 or KN046818_1_3339 or KN046818_1_4173
   KEGG R01265; MetaNetX MNXR106895

Genes: KN046818_1_1962, KN046818_1_2677, KN046818_1_302, KN046818_1_3131, KN046818_1_3339, KN046818_1_4173, KN046818_1_95

Subsystem: L-ornithine degradation II (Stickland reaction)